Cobalamin transport and metabolism - Streptomyces sp. 71268
KEGG pathway strz04980
Organism: Streptomyces sp. 71268 (Prokaryotes > Bacteria > Actinomycetota > Streptomyces)
Genes are placed on KEGG's reference pathway by orthology. The organism may not use every step.
Only part of this genome's gene assignments is listed here.
Class: Organismal Systems > Digestive system

## Interactions and regulation (reference wiring, genes placed by orthology)
* Key: -> activation, -| inhibition, => induced expression, =| repressed expression, --- binding, -+- dissociation, ..> indirect effect, -/- lost interaction, ... state change.
* Cobamide coenzyme -> mutA/scpA
* Cobamide coenzyme --- meaB
* meaB --- mutA/scpA

## Genes
* metH (OYE22_04740): 5-methyltetrahydrofolate--homocysteine methyltransferase [K00548; EC 2.1.1.13]
* mutA (OYE22_32320): methylmalonyl-CoA mutase small subunit [K01847; EC 5.4.99.2]
* scpA (OYE22_32325): methylmalonyl-CoA mutase [K01847; EC 5.4.99.2]
* meaB (OYE22_08790): GTPase [K07588; EC 3.6.5.-]
* meaB (OYE22_32330): GTPase [K07588; EC 3.6.5.-]
